One subsystem of Path2Models BMID000000142565, a genome-scale metabolic model of Stanieria cyanosphaera (strain ATCC 29371 / PCC 7437): 20 reactions and 33 genes.
The model assigns no subsystems; reactions are grouped by the KEGG pathway of their KEGG reaction, so a group may be only a fragment of its pathway. Arrows are two-way because the pipeline did not curate directions.

1. D-fructose-1,6-bisphosphate D-glyceraldehyde-3-phosphate-lyase (glycerone-phosphate-forming), EC 4.1.2.13
   D-fructofuranose 1,6-bisphosphate(4-) ⇌ D-glyceraldehyde 3-phosphate + glycerone phosphate  (intracellular)
   Genes: Sta7437_0911 or Sta7437_4284

2. ATP:D-fructose-6-phosphate 1-phosphotransferase, EC 2.7.1.11
   H(+) + D-fructofuranose 1,6-bisphosphate(4-) + ADP ⇌ ATP + beta-D-fructofuranose 6-phosphate(2-)  (intracellular)
   Genes: Sta7437_0554 or Sta7437_1824 or Sta7437_3022

3. D-Fructose-1,6-bisphosphate 1-phosphohydrolase, EC 3.1.3.11
   H2O + D-fructofuranose 1,6-bisphosphate(4-) ⇌ beta-D-fructofuranose 6-phosphate(2-) + phosphate  (intracellular)
   Genes: Sta7437_1824 or Sta7437_3022 or Sta7437_0554

4. Acetate:CoA ligase (AMP-forming), EC 6.2.1.1
   diphosphate(3-) + AMP + acetyl-CoA(4-) ⇌ CoA + acetate + ATP  (intracellular)
   Genes: Sta7437_2885 or Sta7437_4258

5. ATP:acetate phosphotransferase, EC 2.7.2.1, 2.7.2.15
   acetyl phosphate(2-) + ADP ⇌ acetate + ATP  (intracellular)
   Genes: Sta7437_0930

6. 3-Phosphoserine:2-oxoglutarate aminotransferase, EC 2.6.1.52
   2-oxoglutarate + O-phospho-L-serine ⇌ 3-phospho-hydroxypyruvate + L-glutamate  (intracellular)
   Genes: Sta7437_1171

7. 3-Phospho-D-glycerate:NAD+ 2-oxidoreductase, EC 1.1.1.95
   H(+) + NADH(2-) + 3-phospho-hydroxypyruvate ⇌ 3-phospho-D-glycerate + NAD(+)  (intracellular)
   Genes: Sta7437_3456

8. 2-Phospho-D-glycerate 2,3-phosphomutase, EC 5.4.2.1, 5.4.2.4
   3-phospho-D-glycerate ⇌ 2-phospho-D-glycerate  (intracellular)
   Genes: Sta7437_0619 or Sta7437_2792

9. 2-phospho-D-glycerate hydro-lyase (phosphoenolpyruvate-forming), EC 4.2.1.11
   H2O + phosphoenolpyruvate ⇌ 2-phospho-D-glycerate  (intracellular)
   Genes: Sta7437_0625

10. S-(hydroxymethyl)glutathione dehydrogenase, EC 1.-.-.-, 1.1.1.284
   H(+) + NADH(2-) + S-formylglutathionate(1-) ⇌ S-(hydroxymethyl)glutathione(1-) + NAD(+)  (intracellular)
   Genes: Sta7437_3535

11. phosphate:oxaloacetate carboxy-lyase (adding phosphate;phosphoenolpyruvate-forming), EC 4.1.1.31
   H(+) + oxaloacetate + phosphate ⇌ CO(2) + H2O + phosphoenolpyruvate  (intracellular)
   Genes: Sta7437_3775

12. pyruvate:ferredoxin 2-oxidoreductase (CoA-acetylating), EC 1.2.7.-, 1.2.7.1
   H(+) + CO(2) + reduced ferredoxin + acetyl-CoA(4-) ⇌ CoA + oxidized ferredoxin + pyruvate  (intracellular)
   Genes: Sta7437_0369 or Sta7437_0867 or Sta7437_1277 or Sta7437_3917 or Sta7437_4178

13. ATP:pyruvate,water phosphotransferase, EC 2.7.9.2
   H2O + pyruvate + ATP ⇌ 2 H(+) + AMP + phosphoenolpyruvate + phosphate  (intracellular)
   Genes: Sta7437_0898 or Sta7437_1137 or Sta7437_1921 or Sta7437_0381 or Sta7437_1155

14. S-Formylglutathione hydrolase, EC 3.1.2.12
   H2O + S-formylglutathionate(1-) ⇌ H(+) + formate + glutathione  (intracellular)
   Genes: Sta7437_1930

15. Hydrogen:Coenzyme F420 oxidoreductase, EC 1.12.98.1
   H(+) + reduced coenzyme F420 ⇌ H(+) + coenzyme gamma-F420-2(4-) + H2  (intracellular)
   Genes: Sta7437_0582

16. (R)-2-phospho-3-sulfolactate phosphohydrolase, EC 3.1.3.71
   (2R)-2-O-phosphonato-3-sulfonatolactate(4-) + H2O ⇌ (R)-3-sulfolactate + phosphate  (intracellular)
   Genes: Sta7437_0287

17. 4-hydroxyphenylpyruvate:5-amino-6-(D-ribitylamino)uracil 4-hydroxybenzyltransferase, EC 2.5.1.77
   3 H(+) + NH4(+) + 7,8-didemethyl-8-hydroxy-5-deazariboflavin + oxalate(2-) + 2 5'-deoxyadenosine + 2 L-methionine zwitterion ⇌ H(+) + 3-(4-hydroxyphenyl)pyruvate + 2 S-adenosyl-L-methionine + H2O + 5-amino-6-(D-ribitylamino)uracil  (intracellular)
   Genes: Sta7437_1936 or Sta7437_2830

18. L-Serine:glyoxylate aminotransferase, EC 2.6.1.45
   L-serine + glyoxylate ⇌ glycine + 3-hydroxypyruvate  (intracellular)
   Genes: Sta7437_3030 or Sta7437_3597

19. 5,10-Methylenetetrahydrofolate:glycine hydroxymethyltransferase, EC 2.1.2.1
   (6R)-5,10-methylenetetrahydrofolate + H2O + glycine ⇌ L-serine + (6S)-5,6,7,8-tetrahydrofolate  (intracellular)
   Genes: Sta7437_3597 or Sta7437_1670

20. 5,10-methylenetetrahydromethanopterin:glycine hydroxymethyltransferase, EC 2.1.2.-, 2.1.2.1
   H2O + glycine + 5,10-methylenetetrahydromethanopterin(3-) ⇌ L-serine + 5,6,7,8-tetrahydromethanopterin(3-)  (intracellular)
   Genes: Sta7437_3597

Genes: Sta7437_0911, Sta7437_4284, Sta7437_0625, Sta7437_0619, Sta7437_2792, Sta7437_0554, Sta7437_1824, Sta7437_3022, Sta7437_2885, Sta7437_4258, Sta7437_3030, Sta7437_3597, Sta7437_3456, Sta7437_1171, Sta7437_1670, Sta7437_0930, Sta7437_3775, Sta7437_0898, Sta7437_1137, Sta7437_1921, Sta7437_0381, Sta7437_1155, Sta7437_1930, Sta7437_3535, Sta7437_0582, Sta7437_0287, Sta7437_1936, Sta7437_2830, Sta7437_0369, Sta7437_0867, Sta7437_1277, Sta7437_3917, Sta7437_4178

Subsystem: Methane metabolism